One subsystem of LPL_RA11 (Devlin-Moyer/macaw), a genome-scale metabolic model of Lactiplantibacillus plantarum WCFS1: 3 reactions and 3 genes.

1. glycerate 2-kinase, EC 2.7.1.165
   ATP + D-glycerate → 2-phospho-D-glycerate + ADP + H+  (system)
   Genes: lp_3266

2. tartronate semialdehyde reductase
   D-glycerate + NAD+ ⇌ NADH + H+ + tartronate semialdehyde  (system)
   Genes: lp_2548

3. glycolate dehydrogenase;glycolate oxidase, EC 1.1.99.14
   an oxidized electron carrier + glycolate → A(H2) + glyoxylate  (system)
   Genes: lp_0291

Genes: lp_3266, lp_2548, lp_0291

Subsystem: glycolate and glyoxylate degradation I